One subsystem of Gut microbiome atlas model msp_0722, a genome-scale metabolic model of Blautia obeum 2 (metagenomic species pangenome msp_0722): 13 reactions.
The model file names no subsystems; reactions are grouped by the subsystem or pathway that their identifiers have in BiGG, VMH, KEGG or MetaCyc, so a group may be only a fragment of its pathway.

1. (R,R)-Tartrate hydro-lyase, EC 4.2.1.32, 4.2.1.81
   Tartrate -> H2O + Oxaloacetate  (cytosol)

2. 4-Hydroxy-2-oxoglutarate glyoxylate-lyase, EC 4.1.3.16, 4.1.1.3, 4.1.2.14
   4-Hydroxy-2-oxoglutarate -> Pyruvate + Glyoxalate  (cytosol)

3. Glycolate:NADP+ oxidoreductase, EC 1.1.1.79, 1.1.1.26
   NADPH + Glyoxalate + H+ -> NADP + Glycolate  (cytosol)

4. (S)-2-Hydroxy-acid:oxygen 2-oxidoreductase, EC 1.1.3.15
   O2 + Glycolate -> H2O2 + Glyoxalate  (cytosol)

5. Glycolate:NAD+ oxidoreductase, EC 1.1.1.26, 1.1.1.29
   NADH + Glyoxalate + H+ -> NAD + Glycolate  (cytosol)

6. 10-Formyltetrahydrofolate amidohydrolase, EC 3.5.1.10
   H2O + 10-Formyltetrahydrofolate -> Formate + H+ + Tetrahydrofolate  (cytosol)

7. Formate:NAD+ oxidoreductase, EC 1.2.1.2
   NAD + Formate -> NADH + CO2  (cytosol)

8. glycine synthase, EC 2.1.2.10
   NAD + Glycine + Tetrahydrofolate <-> NADH + CO2 + NH3 + 5-10-Methylenetetrahydrofolate  (cytosol)

9. glycolaldehyde:NAD+ oxidoreductase, EC 1.2.1.21
   H2O + NAD + Glycolaldehyde -> NADH + 2 H+ + Glycolate  (cytosol)

10. 2-Phosphoglycolate phosphohydrolase, EC 3.1.3.18
   H2O + 2-Phosphoglycolate -> Phosphate + H+ + Glycolate  (cytosol)

11. (R)-Glycerate:NAD+ oxidoreductase, EC 1.1.1.60
   NADH + H+ + Tartronate semialdehyde -> NAD + Glycerate  (cytosol)

12. (R)-Glycerate:NADP+ oxidoreductase, EC 1.1.1.60
   NADPH + H+ + Tartronate semialdehyde -> NADP + Glycerate  (cytosol)

13. L-Glutamate:ferredoxin oxidoreductase (transaminating), EC 1.4.7.1
   2-Oxoglutarate + L-Glutamine + 2 H+ + 2 Reducedferredoxin -> 2 L-Glutamate + 2 Oxidizedferredoxin  (cytosol)

Subsystem: Glyoxylate and dicarboxylate metabolism